Cell Envelope Biosynthesis in an organism or community that the file does not name
Subsystem of E. coli iJR904 (bioasp/meneco-pp), a genome-scale metabolic model of an organism or community that the file does not name. It holds 91 reactions.
The model file names no subsystems; reactions are grouped by the subsystem or pathway that their identifiers have in BiGG, VMH, KEGG or MetaCyc, so a group may be only a fragment of its pathway.

reaction | equation | compartment | EC | gene rule | PMID
3-hydroxyacyl-[acyl-carrier-protein] dehydratase (n-C18:1) | (R)-3-hydroxy-cis-vacc-11-enoyl-[acyl-carrier protein] => H2O + Trans-3-cis-11-vacceoyl-[acyl-carrier protein] | cytosol | 4.2.1.61 | - | -
Enoyl-[acyl-carrier-protein] reductase (NADPH) (n-C18:1) | H+ + Nicotinamide adenine dinucleotide phosphate - reduced + Trans-3-cis-11-vacceoyl-[acyl-carrier protein] => Cis-octadec-11-enoyl-[acyl-carrier protein] (n-C18:1) + Nicotinamide adenine dinucleotide phosphate | cytosol | 1.3.1.10 | - | -
3-oxoacyl-[acyl-carrier-protein] reductase (n-C14:0) | 3-Oxotetradecanoyl-[acyl-carrier protein] + H+ + Nicotinamide adenine dinucleotide phosphate - reduced <=> (R)-3-Hydroxytetradecanoyl-[acyl-carrier protein] + Nicotinamide adenine dinucleotide phosphate | cytosol | 1.1.1.100, 2.3.1.-, 2.3.1.85 | - | -
3-hydroxyacyl-[acyl-carrier-protein] dehydratase (n-C14:0) | (R)-3-Hydroxytetradecanoyl-[acyl-carrier protein] => Trans-Tetradec-2-enoyl-[acyl-carrier protein] + H2O | cytosol | 2.3.1.-, 2.3.1.85, 2.3.1.86 | - | -
Enoyl-[acyl-carrier-protein] reductase (NADH) (n-C14:0) | H+ + Nicotinamide adenine dinucleotide - reduced + Trans-Tetradec-2-enoyl-[acyl-carrier protein] => Nicotinamide adenine dinucleotide + Myristoyl-ACP (n-C14:0ACP) | cytosol | 2.3.1.- | - | -
3-oxoacyl-[acyl-carrier-protein] synthase (n-C16:0) | H+ + Malonyl-[acyl-carrier protein] + Myristoyl-ACP (n-C14:0ACP) => CO2 + ACP + 3-Oxohexadecanoyl-[acyl-carrier protein] | cytosol | 2.3.1.86 | - | -
3-oxoacyl-[acyl-carrier-protein] reductase (n-C16:0) | 3-Oxohexadecanoyl-[acyl-carrier protein] + H+ + Nicotinamide adenine dinucleotide phosphate - reduced <=> R-3-hydroxypalmitoyl-[acyl-carrier protein] + Nicotinamide adenine dinucleotide phosphate | cytosol | 1.1.1.100, 2.3.1.-, 2.3.1.85 | - | -
3-hydroxyacyl-[acyl-carrier-protein] dehydratase (n-C16:0) | R-3-hydroxypalmitoyl-[acyl-carrier protein] => H2O + Trans-Hexadec-2-enoyl-[acyl-carrier protein] | cytosol | 2.3.1.-, 2.3.1.85, 2.3.1.86 | - | -
Enoyl-[acyl-carrier-protein] reductase (NADPH) (n-C16:0) | H+ + Nicotinamide adenine dinucleotide phosphate - reduced + Trans-Hexadec-2-enoyl-[acyl-carrier protein] => Nicotinamide adenine dinucleotide phosphate + Palmitoyl-ACP (n-C16:0ACP) | cytosol | 1.3.1.10 | - | -
3-oxoacyl-[acyl-carrier-protein] synthase (n-C18:0) | H+ + Malonyl-[acyl-carrier protein] + Palmitoyl-ACP (n-C16:0ACP) => CO2 + 3-Oxooctadecanoyl-[acyl-carrier protein] + ACP | cytosol | 2.3.1.41 | - | -
3-oxoacyl-[acyl-carrier-protein] reductase (n-C18:0) | 3-Oxooctadecanoyl-[acyl-carrier protein] + H+ + Nicotinamide adenine dinucleotide phosphate - reduced <=> (R)-3-Hydroxyoctadecanoyl-[acyl-carrier protein] + Nicotinamide adenine dinucleotide phosphate | cytosol | 1.1.1.100 | - | -
3-hydroxyacyl-[acyl-carrier-protein] dehydratase (n-C18:0) | (R)-3-Hydroxyoctadecanoyl-[acyl-carrier protein] => Trans-octadec-2-enoyl-[acyl-carrier protein] + H2O | cytosol | 2.3.1.-, 4.2.1.-, 4.2.1.61 | - | -
Enoyl-[acyl-carrier-protein] reductase (NADH) (n-C18:0) | H+ + Nicotinamide adenine dinucleotide - reduced + Trans-octadec-2-enoyl-[acyl-carrier protein] => Nicotinamide adenine dinucleotide + Octadecanoyl-ACP (n-C18:0ACP) | cytosol | 1.3.1.9 | - | -
Enoyl-[acyl-carrier-protein] reductase (NADPH) (n-C18:0) | H+ + Nicotinamide adenine dinucleotide phosphate - reduced + Trans-octadec-2-enoyl-[acyl-carrier protein] => Nicotinamide adenine dinucleotide phosphate + Octadecanoyl-ACP (n-C18:0ACP) | cytosol | 1.3.1.10 | - | -
Acyl-[acyl-carrier-protein] synthetase (n-C14:0) | ACP + ATP C10H12N5O13P3 + Tetradecanoate (n-C14:0) => Diphosphate + Myristoyl-ACP (n-C14:0ACP) + AMP C10H12N5O7P | cytosol | 6.2.1.20 | - | -
Acyl-[acyl-carrier-protein] synthetase  (n-C16:0) | ACP + ATP C10H12N5O13P3 + Hexadecanoate (n-C16:0) => Palmitoyl-ACP (n-C16:0ACP) + Diphosphate + AMP C10H12N5O7P | cytosol | 6.2.1.20 | - | -
Acyl-[acyl-carrier-protein] synthetase  (n-C16:1) | ACP + ATP C10H12N5O13P3 + Hexadecenoate (n-C16:1) => Cis-hexadec-9-enoyl-[acyl-carrier protein] (n-C16:1) + Diphosphate + AMP C10H12N5O7P | cytosol | - | - | -
3-oxoacyl-[acyl-carrier-protein] synthase (n-C18:1) | H+ + Cis-hexadec-9-enoyl-[acyl-carrier protein] (n-C16:1) + Malonyl-[acyl-carrier protein] => CO2 + 3-oxo-cis-vacc-11-enoyl-[acyl-carrier protein] + ACP | cytosol | 2.3.1.179 | - | -
Acyl-[acyl-carrier-protein] synthetase  (n-C18:1) | ACP + ATP C10H12N5O13P3 + Octadecenoate (n-C18:1) => Cis-octadec-11-enoyl-[acyl-carrier protein] (n-C18:1) + Diphosphate + AMP C10H12N5O7P | cytosol | - | - | -
Acyl-[acyl-carrier-protein] synthetase  (n-C12:0) | ACP + ATP C10H12N5O13P3 + Dodecanoate (n-C12:0) => Dodecanoyl-ACP (n-C12:0ACP) + Diphosphate + AMP C10H12N5O7P | cytosol | 6.2.1. | - | -
Fatty-acyl-ACP hydrolase | Dodecanoyl-ACP (n-C12:0ACP) + H2O => Dodecanoate (n-C12:0) + H+ + ACP | cytosol | 3.1.2.21 | - | -
Fatty-acyl-ACP hydrolase | H2O + Cis-hexadec-9-enoyl-[acyl-carrier protein] (n-C16:1) => H+ + Hexadecenoate (n-C16:1) + ACP | cytosol | 3.1.2.14 | - | -
3-oxoacyl-[acyl-carrier-protein] reductase (n-C4:0) | Acetoacetyl-ACP + H+ + Nicotinamide adenine dinucleotide phosphate - reduced <=> Nicotinamide adenine dinucleotide phosphate + (3R)-3-Hydroxyacyl-[acyl-carrier protein] | cytosol | 1.1.1.100 | - | -
3-oxoacyl-[acyl-carrier-protein] synthase (n-C8:0) | H+ + Hexanoyl-ACP (n-C6:0ACP) + Malonyl-[acyl-carrier protein] => CO2 + ACP + 3-Oxooctanoyl-[acyl-carrier protein] | cytosol | 2.3.1.86 | - | -
3-oxoacyl-[acyl-carrier-protein] reductase (n-C8:0) | 3-Oxooctanoyl-[acyl-carrier protein] + H+ + Nicotinamide adenine dinucleotide phosphate - reduced <=> Nicotinamide adenine dinucleotide phosphate + (R)-3-Hydroxyoctanoyl-[acyl-carrier protein] | cytosol | 1.1.1.100, 2.3.1.-, 2.3.1.85 | - | -
3-hydroxyacyl-[acyl-carrier-protein] dehydratase (n-C8:0) | (R)-3-Hydroxyoctanoyl-[acyl-carrier protein] => H2O + Trans-Oct-2-enoyl-[acyl-carrier protein] | cytosol | 2.3.1.-, 2.3.1.85, 2.3.1.86 | - | -
Enoyl-[acyl-carrier-protein] reductase (NADPH) (n-C8:0) | H+ + Nicotinamide adenine dinucleotide phosphate - reduced + Trans-Oct-2-enoyl-[acyl-carrier protein] => Nicotinamide adenine dinucleotide phosphate + Octanoyl-ACP (n-C8:0ACP) | cytosol | 2.3.1.86 | - | -
3-oxoacyl-[acyl-carrier-protein] synthase (n-C10:0) | H+ + Malonyl-[acyl-carrier protein] + Octanoyl-ACP (n-C8:0ACP) => CO2 + ACP + 3-Oxodecanoyl-[acyl-carrier protein] | cytosol | 2.3.1.86 | - | -
3-oxoacyl-[acyl-carrier-protein] reductase (n-C10:0) | 3-Oxodecanoyl-[acyl-carrier protein] + H+ + Nicotinamide adenine dinucleotide phosphate - reduced <=> Nicotinamide adenine dinucleotide phosphate + (R)-3-Hydroxydecanoyl-[acyl-carrier protein] | cytosol | 1.1.1.100, 2.3.1.-, 2.3.1.85 | - | -
Enoyl-[acyl-carrier-protein] reductase (NADPH) (n-C10:0) | H+ + Nicotinamide adenine dinucleotide phosphate - reduced + Trans-Dec-2-enoyl-[acyl-carrier protein] => Nicotinamide adenine dinucleotide phosphate + Decanoyl-ACP (n-C10:0ACP) | cytosol | 2.3.1.86 | - | -
3-oxoacyl-[acyl-carrier-protein] synthase (n-C12:0) | Decanoyl-ACP (n-C10:0ACP) + H+ + Malonyl-[acyl-carrier protein] => CO2 + ACP + 3-Oxododecanoyl-[acyl-carrier protein] | cytosol | 2.3.1.86 | - | -
3-oxoacyl-[acyl-carrier-protein] reductase (n-C12:0) | 3-Oxododecanoyl-[acyl-carrier protein] + H+ + Nicotinamide adenine dinucleotide phosphate - reduced <=> Nicotinamide adenine dinucleotide phosphate + (R)-3-Hydroxydodecanoyl-[acyl-carrier protein] | cytosol | 1.1.1.100, 2.3.1.-, 2.3.1.85 | - | -
3-hydroxyacyl-[acyl-carrier-protein] dehydratase (n-C12:0) | (R)-3-Hydroxydodecanoyl-[acyl-carrier protein] => Trans-Dodec-2-enoyl-[acyl-carrier protein] + H2O | cytosol | 2.3.1.-, 2.3.1.85, 2.3.1.86 | - | -
Fatty-acyl-ACP hydrolase | Decanoyl-ACP (n-C10:0ACP) + H2O => H+ + ACP + Decanoate (n-C10:0) | cytosol | 3.1.2.21 | - | -
Enoyl-[acyl-carrier-protein] reductase (NADH) (n-C4:0) | But-2-enoyl-[acyl-carrier protein] + H+ + Nicotinamide adenine dinucleotide - reduced => Butyryl-ACP (n-C4:0ACP) + Nicotinamide adenine dinucleotide | cytosol | 2.3.1.- | - | -
3-oxoacyl-[acyl-carrier-protein] synthase (n-C6:0) | Butyryl-ACP (n-C4:0ACP) + H+ + Malonyl-[acyl-carrier protein] => CO2 + ACP + 3-Oxohexanoyl-[acyl-carrier protein] | cytosol | 2.3.1.86 | - | -
Enoyl-[acyl-carrier-protein] reductase (NADPH) (n-C4:0) | But-2-enoyl-[acyl-carrier protein] + H+ + Nicotinamide adenine dinucleotide phosphate - reduced => Nicotinamide adenine dinucleotide phosphate + Butyryl-ACP (n-C4:0ACP) | cytosol | 2.3.1.86 | - | -
Ethanolamine ammonia-lyase | Ethanolamine => Ammonium + Acetaldehyde | cytosol | 4.3.1.7 | - | -
Fatty-acid-CoA thioesterase (decanoate) | Decanoyl-CoA (n-C10:0CoA) + H2O => H+ + Coenzyme A + Decanoate (n-C10:0) | cytosol | 3.1.2.2 | - | -
Fatty-acid-CoA thioesterase (octanoate) | H2O + Octanoyl-CoA (n-C8:0CoA) => H+ + Octanoate (n-C8:0) + Coenzyme A | cytosol | - | - | -
Fatty-acid-CoA ligase (dodecanoate transport via vectoral Co-A coupling) | ATP C10H12N5O13P3 [cytosol] + Coenzyme A [cytosol] + Dodecanoate (n-C12:0) [periplasm] + H+ [periplasm] => H+ [cytosol] + Diphosphate [cytosol] + AMP C10H12N5O7P [cytosol] + Dodecanoyl-CoA (n-C12:0CoA) [cytosol] | several | - | - | -
Fatty-acid-CoA ligase (tetradecanoate transport via vectoral Co-A coupling) | ATP C10H12N5O13P3 [cytosol] + Coenzyme A [cytosol] + H+ [periplasm] + Tetradecanoate (n-C14:0) [periplasm] => H+ [cytosol] + Tetradecanoyl-CoA (n-C14:0CoA) [cytosol] + Diphosphate [cytosol] + AMP C10H12N5O7P [cytosol] | several | - | - | -
Fatty-acid-CoA thioesterase (tetradecanoate) | H2O + Tetradecanoyl-CoA (n-C14:0CoA) => H+ + Tetradecanoate (n-C14:0) + Coenzyme A | cytosol | 3.1.2.2 | - | -
Fatty-acid-CoA ligase (tetradecenoate transport via vectoral Co-A coupling) | ATP C10H12N5O13P3 [cytosol] + Coenzyme A [cytosol] + H+ [periplasm] + Tetradecenoate (n-C14:1) [periplasm] => Tetradecenoyl-CoA (n-C14:1CoA) [cytosol] + H+ [cytosol] + Diphosphate [cytosol] + AMP C10H12N5O7P [cytosol] | several | - | - | -
Fatty-acid-CoA thioesterase (tetradecenoate) | H2O + Tetradecenoyl-CoA (n-C14:1CoA) => H+ + Tetradecenoate (n-C14:1) + Coenzyme A | cytosol | - | - | -
Fatty-acid-CoA ligase (hexadecanoate transport via vectoral Co-A coupling) | ATP C10H12N5O13P3 [cytosol] + Coenzyme A [cytosol] + H+ [periplasm] + Hexadecanoate (n-C16:0) [periplasm] => H+ [cytosol] + Palmitoyl-CoA (n-C16:0CoA) [cytosol] + Diphosphate [cytosol] + AMP C10H12N5O7P [cytosol] | several | - | - | -
Fatty-acid-CoA thioesterase (hexadecanoate) | H2O + Palmitoyl-CoA (n-C16:0CoA) => H+ + Hexadecanoate (n-C16:0) + Coenzyme A | cytosol | 3.1.2.2, 3.1.2.22 | - | -
Fatty-acid-CoA ligase (hexadecenoate transport via vectoral Co-A coupling) | ATP C10H12N5O13P3 [cytosol] + Coenzyme A [cytosol] + H+ [periplasm] + Hexadecenoate (n-C16:1) [periplasm] => H+ [cytosol] + Hexadecenoyl-CoA (n-C16:1CoA) [cytosol] + Diphosphate [cytosol] + AMP C10H12N5O7P [cytosol] | several | - | - | -
Fatty-acid-CoA thioesterase (hexadecenoate) | H2O + Hexadecenoyl-CoA (n-C16:1CoA) => H+ + Hexadecenoate (n-C16:1) + Coenzyme A | cytosol | - | - | -
Fatty-acid-CoA ligase (octadecanoate transport via vectoral Co-A coupling) | ATP C10H12N5O13P3 [cytosol] + Coenzyme A [cytosol] + H+ [periplasm] + Octadecanoate (n-C18:0) [periplasm] => Stearoyl-CoA (n-C18:0CoA) [cytosol] + H+ [cytosol] + Diphosphate [cytosol] + AMP C10H12N5O7P [cytosol] | several | - | - | -
Fatty-acid-CoA thioesterase (octadecanoate) | H2O + Stearoyl-CoA (n-C18:0CoA) => H+ + Octadecanoate (n-C18:0) + Coenzyme A | cytosol | 3.1.2.2 | - | -
Fatty-acid-CoA ligase (octadecenoate transport via vectoral Co-A coupling) | ATP C10H12N5O13P3 [cytosol] + Coenzyme A [cytosol] + H+ [periplasm] + Octadecenoate (n-C18:1) [periplasm] => H+ [cytosol] + Octadecenoyl-CoA (n-C18:1CoA) [cytosol] + Diphosphate [cytosol] + AMP C10H12N5O7P [cytosol] | several | - | - | -
Fatty-acid-CoA thioesterase (octadecenoate) | H2O + Octadecenoyl-CoA (n-C18:1CoA) => H+ + Octadecenoate (n-C18:1) + Coenzyme A | cytosol | - | - | -
Fatty-acid-CoA ligase (hexanoate transport via vectoral Co-A coupling) | ATP C10H12N5O13P3 [cytosol] + Coenzyme A [cytosol] + H+ [periplasm] + Hexanoate (n-C6:0) [periplasm] => H+ [cytosol] + Hexanoyl-CoA (n-C6:0CoA) [cytosol] + Diphosphate [cytosol] + AMP C10H12N5O7P [cytosol] | several | - | - | -
Fatty-acid-CoA thioesterase (hexanoate) | H2O + Hexanoyl-CoA (n-C6:0CoA) => Hexanoate (n-C6:0) + H+ + Coenzyme A | cytosol | - | - | -
Glucosamine-1-phosphate N-acetyltransferase | Acetyl-CoA + D-Glucosamine 1-phosphate => H+ + N-Acetyl-D-glucosamine 1-phosphate + Coenzyme A | cytosol | 2.3.1.157, 2.3.1.4 | - | -
UDP-N-acetylglucosamine diphosphorylase | N-Acetyl-D-glucosamine 1-phosphate + H+ + UTP C9H11N2O15P3 => UDP-N-acetyl-D-glucosamine + Diphosphate | cytosol | 2.7.7.23 | - | -
UDP-N-acetylglucosamine-N-acetylmuramyl-(pentapeptide)pyrophosphoryl-undecaprenol N-acetylglucosamine transferase | UDP-N-acetyl-D-glucosamine + Undecaprenyl-diphospho-N-acetylmuramoyl-L-alanyl-D-glutamyl-meso-2,6-diaminopimeloyl-D-alanyl-D-alanine => H+ + Undecaprenyl-diphospho-N-acetylmuramoyl-(N-acetylglucosamine)-L-ala-D-glu-meso-2,6-diaminopimeloyl-D-ala-D-ala + UDP C9H11N2O12P2 | cytosol | 2.4.1.227 | - | -
Glucose-1-phosphate thymidylyltransferase | DTTP C10H13N2O14P3 + D-Glucose 1-phosphate + H+ => DTDPglucose + Diphosphate | cytosol | 2.7.7.24 | - | -
DTDPglucose 4,6-dehydratase | DTDPglucose => H2O + DTDP-4-dehydro-6-deoxy-D-glucose | cytosol | 4.2.1.46 | - | -
DTDP-4-amino-4,6-dideoxy-D-glucose transaminase | DTDP-4-dehydro-6-deoxy-D-glucose + glu-L => 2-Oxoglutarate + DTDP-4-amino-4,6-dideoxy-D-galactose | cytosol | 2.6.1.59 | - | -
DTDP-4-amino-4,6-dideoxy-D-glucose acetyltransferase | Acetyl-CoA + DTDP-4-amino-4,6-dideoxy-D-galactose => H+ + Coenzyme A + DTDP-4-acetamido-4,6-dideoxy-D-galactose | cytosol | 2.3.1.210 | - | -
DTDP-N-4-acetamido-4,6-dideoxy-D-galactose transferase | DTDP-4-acetamido-4,6-dideoxy-D-galactose + Undecaprenyl-diphospho-N-acetylglucosamine-N-acetylmannosaminuronate => H+ + DTDP C10H13N2O11P2 + Undecaprenyl-diphospho N-acetylglucosamine-N-acetylmannosaminuronate-N-acetamido-4,6-dideoxy-D-galactose | cytosol | 2.4.1.325 | - | -
DTDP-4-dehydrorhamnose 3,5-epimerase | DTDP-4-dehydro-6-deoxy-D-glucose => DTDP-4-dehydro-6-deoxy-L-mannose | cytosol | 5.1.3.13 | - | -
DTDP-4-dehydrorhamnose reductase | DTDP-4-dehydro-6-deoxy-L-mannose + H+ + Nicotinamide adenine dinucleotide phosphate - reduced => Nicotinamide adenine dinucleotide phosphate + DTDP-L-rhamnose | cytosol | 1.1.1.133 | - | -
Mannose-1-phosphate guanylyltransferase (GDP) | GDP C10H12N5O11P2 + H+ + D-Mannose 1-phosphate => Phosphate + GDP-D-mannose | cytosol | 2.7.7.22 | - | -
GDP-mannose mannosyl hydrolase | GDP-D-mannose + H2O => H+ + D-Mannose + GDP C10H12N5O11P2 | cytosol | - | - | -
GDP-D-mannose dehydratase | GDP-D-mannose => GDP-4-dehydro-6-deoxy-D-mannose + H2O | cytosol | 4.2.1.47 | - | -
Phosphoglucosamine mutase | D-Glucosamine 1-phosphate <=> D-Glucosamine 6-phosphate | cytosol | 5.4.2.10 | - | -
Trans-2-decenoyl-ACP isomerase | Trans-Dec-2-enoyl-[acyl-carrier protein] <=> Cis-dec-3-enoyl-[acyl-carrier protein] (n-C10:1) | cytosol | - | - | -
3-oxoacyl-[acyl-carrier-protein] synthase (n-C12:1) | Cis-dec-3-enoyl-[acyl-carrier protein] (n-C10:1) + H+ + Malonyl-[acyl-carrier protein] => CO2 + ACP + 3-oxo-cis-dodec-5-enoyl-[acyl-carrier protein] | cytosol | 2.3.1.41 | - | -
3-oxoacyl-[acyl-carrier-protein] reductase (n-C12:1) | 3-oxo-cis-dodec-5-enoyl-[acyl-carrier protein] + H+ + Nicotinamide adenine dinucleotide phosphate - reduced => Nicotinamide adenine dinucleotide phosphate + (R)-3-hydroxy-cis-dodec-5-enoyl-[acyl-carrier protein] | cytosol | 1.1.1.100 | - | -
3-hydroxyacyl-[acyl-carrier-protein] dehydratase (n-C12:1) | (R)-3-hydroxy-cis-dodec-5-enoyl-[acyl-carrier protein] => Trans-3-cis-5-dodecenoyl-[acyl-carrier protein] + H2O | cytosol | 4.2.1.61 | - | -
Enoyl-[acyl-carrier-protein] reductase (NADH) (n-C12:1) | H+ + Nicotinamide adenine dinucleotide - reduced + Trans-3-cis-5-dodecenoyl-[acyl-carrier protein] => Cis-dodec-5-enoyl-[acyl-carrier protein] (n-C12:1) + Nicotinamide adenine dinucleotide | cytosol | 1.3.1.9 | - | -
3-oxoacyl-[acyl-carrier-protein] synthase (n-C14:1) | Cis-dodec-5-enoyl-[acyl-carrier protein] (n-C12:1) + H+ + Malonyl-[acyl-carrier protein] => CO2 + 3-oxo-cis-myristol-7-eoyl-[acyl-carrier protein] + ACP | cytosol | 2.3.1.41 | - | -
3-oxoacyl-[acyl-carrier-protein] reductase (n-C14:1) | 3-oxo-cis-myristol-7-eoyl-[acyl-carrier protein] + H+ + Nicotinamide adenine dinucleotide phosphate - reduced => Nicotinamide adenine dinucleotide phosphate + (R)-3-hydroxy-cis-myristol-7-eoyl-[acyl-carrier protein] | cytosol | 1.1.1.100 | - | -
3-hydroxyacyl-[acyl-carrier-protein] dehydratase (n-C14:1) | (R)-3-hydroxy-cis-myristol-7-eoyl-[acyl-carrier protein] => H2O + Trans-3-cis-7-myristoleoyl-[acyl-carrier protein] | cytosol | 4.2.1.61 | - | -
Enoyl-[acyl-carrier-protein] reductase (NADPH) (n-C14:1) | H+ + Nicotinamide adenine dinucleotide phosphate - reduced + Trans-3-cis-7-myristoleoyl-[acyl-carrier protein] => Nicotinamide adenine dinucleotide phosphate + Cis-tetradec-7-enoyl-[acyl-carrier protein] (n-C14:1) | cytosol | 1.3.1.10 | - | -
3-oxoacyl-[acyl-carrier-protein] synthase (n-C16:1) | H+ + Malonyl-[acyl-carrier protein] + Cis-tetradec-7-enoyl-[acyl-carrier protein] (n-C14:1) => CO2 + 3-oxo-cis-palm-9-eoyl-[acyl-carrier protein] + ACP | cytosol | 2.3.1.41 | - | -
3-oxoacyl-[acyl-carrier-protein] reductase (n-C16:1) | 3-oxo-cis-palm-9-eoyl-[acyl-carrier protein] + H+ + Nicotinamide adenine dinucleotide phosphate - reduced => Nicotinamide adenine dinucleotide phosphate + (R)-3-hydroxy-cis-palm-9-eoyl-[acyl-carrier protein] | cytosol | 1.1.1.100 | - | -
3-hydroxyacyl-[acyl-carrier-protein] dehydratase (n-C16:1) | (R)-3-hydroxy-cis-palm-9-eoyl-[acyl-carrier protein] => H2O + Trans-3-cis-9-palmitoleoyl-[acyl-carrier protein] | cytosol | 4.2.1.61 | - | -
Enoyl-[acyl-carrier-protein] reductase (NADH) (n-C16:1) | H+ + Nicotinamide adenine dinucleotide - reduced + Trans-3-cis-9-palmitoleoyl-[acyl-carrier protein] => Cis-hexadec-9-enoyl-[acyl-carrier protein] (n-C16:1) + Nicotinamide adenine dinucleotide | cytosol | 1.3.1.9 | - | -
Fatty-acyl-ACP hydrolase | H2O + Cis-tetradec-7-enoyl-[acyl-carrier protein] (n-C14:1) => H+ + ACP + Tetradecenoate (n-C14:1) | cytosol | 3.1.2.14 | - | -
UDP-N-acetylmuramoyl-L-alanyl-D-glutamyl-meso-2,6-diaminopimelate synthetase | Meso-2,6-Diaminoheptanedioate + ATP C10H12N5O13P3 + UDP-N-acetylmuramoyl-L-alanyl-D-glutamate => ADP C10H12N5O10P2 + H+ + UDP-N-acetylmuramoyl-L-alanyl-D-gamma-glutamyl-meso-2,6-diaminopimelate + Phosphate | cytosol | 6.3.2.13 | - | -
UDP-N-acetylmuramoyl-L-alanyl-D-glutamyl-meso-2,6-diaminopimeloyl-D-alanyl-D-alanine synthetase | D-Alanyl-D-alanine + ATP C10H12N5O13P3 + UDP-N-acetylmuramoyl-L-alanyl-D-gamma-glutamyl-meso-2,6-diaminopimelate => ADP C10H12N5O10P2 + H+ + Phosphate + UDP-N-acetylmuramoyl-L-alanyl-D-glutamyl-meso-2,6-diaminopimeloyl-D-alanyl-D-alanine | cytosol | 6.3.2.10 | - | -
UDP-N-acetyl-D-mannosamine oxidoreductase | H2O + 2 Nicotinamide adenine dinucleotide + UDP-N-acetyl-D-mannosamine => 3 H+ + UDP-N-acetyl-D-mannosaminouronate + 2 Nicotinamide adenine dinucleotide - reduced | cytosol | 1.1.1.336 | - | -
UDP-N-acetyl-D-mannosaminuronic acid transferase | UDP-N-acetyl-D-mannosaminouronate + Undecaprenyl diphospho N-acetyl-glucosamine => H+ + Undecaprenyl-diphospho-N-acetylglucosamine-N-acetylmannosaminuronate + UDP C9H11N2O12P2 | cytosol | 2.4.1.180 | - | -
UDP-N-acetylenolpyruvoylglucosamine reductase | H+ + Nicotinamide adenine dinucleotide phosphate - reduced + UDP-N-acetyl-3-O-(1-carboxyvinyl)-D-glucosamine => Nicotinamide adenine dinucleotide phosphate + UDP-N-acetylmuramate | cytosol | 1.3.1.98 | - | -
UDP-N-acetylmuramoyl-L-alanine synthetase | ala-L + ATP C10H12N5O13P3 + UDP-N-acetylmuramate => ADP C10H12N5O10P2 + H+ + Phosphate + UDP-N-acetylmuramoyl-L-alanine | cytosol | 6.3.2.8 | - | -
Undecaprenyl-diphosphatase (periplasm) | H2O + Undecaprenyl diphosphate => Phosphate + Undecaprenyl phosphate + H+ | periplasm | - | - | -
UDPglucose 6-dehydrogenase | H2O + 2 Nicotinamide adenine dinucleotide + UDPglucose => 3 H+ + UDP-D-glucuronate + 2 Nicotinamide adenine dinucleotide - reduced | cytosol | 1.1.1.22 | - | -